One subsystem of AAA044D11Balanced (celawson87/reverseEcology), a genome-scale metabolic model of an organism or community that the file does not name: 4 reactions and 3 genes.

1. UTP:ammonia ligase(ADP-forming), EC 6.3.4.2
   ATP + NH3 + UTP ⇌ ADP + 2 H+ + Phosphate + CTP  (cytoplasm)
   Genes: kb|g.236171.CDS.113

2. ATP:dTMP phosphotransferase, EC 2.7.4.12, 2.7.4.9
   ATP + dTMP ⇌ ADP + dTDP  (cytoplasm)
   Genes: kb|g.236171.CDS.669

3. UTP:ammonia ligase(ADP-forming), EC 6.3.4.2
   ATP + H2O + L-Glutamine + UTP → ADP + 2 H+ + Phosphate + L-Glutamate + CTP  (cytoplasm)
   Genes: kb|g.236171.CDS.113

4. deoxyuridine:orthophosphate 2-deoxy-D-ribosyltransferase, EC 2.4.2.1, 2.4.2.4, 2.4.2.23, 2.4.2.2
   H+ + Phosphate + Deoxyuridine ⇌ deoxyribose-1-phosphate + Uracil  (cytoplasm)
   Genes: kb|g.236171.CDS.1122

Subsystem: pyrimidine conversions